toluene degradation to benzoate in an organism or community that the file does not name
Subsystem of MAGs_co_9042 (ParkinsonLab/ChickenGIT_modeling), a genome-scale metabolic model of an organism or community that the file does not name. It holds 8 reactions and 3 genes.

1. 4-hydroxybenzaldehyde:NAD+ oxidoreductase, EC 1.2.1.28
   H2O + NAD + p-Hydroxybenzaldehyde ⇌ 2 H+ + NADH + 4-Hydroxybenzoate  (cytosol)
   Genes: MAGs_co_9042_fna4_60698_59271

2. Benzaldehyde:NAD+ oxidoreductase, EC 1.2.1.28
   H2O + NAD + Benzaldehyde ⇌ 2 H+ + NADH + Benzoate  (cytosol)
   Genes: MAGs_co_9042_fna4_60698_59271

3. Phenylethylalcohol:NAD+ oxidoreductase, EC 1.1.1.1
   NAD + 2-phenylethanol ⇌ H+ + NADH + alpha-Tolualdehyde  (cytosol)
   Genes: MAGs_co_9042_fna4_63018_61900

4. 4-Hydroxyphenylethanol:NAD+ oxidoreductase, EC 1.1.1.1
   NAD + Tyrosol ⇌ H+ + NADH + 4-Hydroxyphenylacetaldehyde  (cytosol)
   Genes: MAGs_co_9042_fna4_63018_61900

5. p-Methylbenzaldehyde:NADP+ oxidoreductase, EC 1.2.1.7
   H2O + NADP + p-Tolualdehyde ⇌ 2 H+ + NADPH + Toluate  (cytosol)
   Genes: MAGs_co_9042_fna3_25036_23774 or MAGs_co_9042_fna4_60698_59271

6. rxn03934, EC 1.2.1.7
   H2O + NADP + o-Tolualdehyde ⇌ 2 H+ + NADPH + o-Toluate  (cytosol)
   Genes: MAGs_co_9042_fna3_25036_23774 or MAGs_co_9042_fna4_60698_59271

7. rxn03935, EC 1.2.1.7
   H2O + NADP + m-Tolualdehyde ⇌ 2 H+ + NADPH + m-toluate  (cytosol)
   Genes: MAGs_co_9042_fna3_25036_23774 or MAGs_co_9042_fna4_60698_59271

8. 3-hydroxybenzaldehyde:NAD+ oxidoreductase, EC 1.2.1.28
   H2O + NAD + 3-Hydroxybenzaldehyde ⇌ 2 H+ + NADH + 3-Hydroxybenzoate  (cytosol)
   Genes: MAGs_co_9042_fna4_60698_59271